One subsystem of AGORA2 Staphylococcus aureus M0144, a genome-scale metabolic model of Staphylococcus aureus M0144, version 2.01: 10 reactions and 4 genes.

1. DCMP Deaminase, EC 3.5.4.12
   dCMP + Water + proton <=> dUMP + Ammonium  (cytosol)
   Genes: UG5_RS15880
   Rhea 22927; KEGG R01663; MetaNetX MNXR97185

2. 5-Nucleotidase (dUMP), EC 3.1.3.5, 3.1.3.89
   dUMP + Water => Deoxyuridine + hydrogenphosphate  (cytosol)
   Genes: UG5_RS08045
   Rhea 29358; KEGG R02102; MetaNetX MNXR102028

3. 5-Nucleotidase (UMP), EC 3.1.3.5
   Water + UMP => hydrogenphosphate + Uridine  (cytosol)
   Genes: UG5_RS08045
   Rhea 29362; KEGG R00963; MetaNetX MNXR102032

4. Pyrimidine-Nucleoside Phosphorylase (Uracil), EC 2.4.2.2, 2.4.2.3
   hydrogenphosphate + Uridine <=> alpha-D-Ribose 1-phosphate + uracil  (cytosol)
   Genes: UG5_RS05105
   Rhea 24391; KEGG R01876; MetaNetX MNXR103377

5. pyrimidine nucleoside phosphorylase cytosine, EC 2.4.2.2
   cytosine + alpha-D-Ribose 1-phosphate <=> Cytidine + hydrogenphosphate  (cytosol)
   Genes: UG5_RS05105
   MetaNetX MNXR4547

6. Cytidine Deaminase, EC 3.5.4.5
   Cytidine + Water + proton => Ammonium + Uridine  (cytosol)
   Genes: UG5_RS15780
   Rhea 16072; KEGG R01878; MetaNetX MNXR97039

7. 5-Nucleotidase (dCMP), EC 3.1.3.5, 3.1.3.89
   dCMP + Water => Deoxycytidine + hydrogenphosphate  (cytosol)
   Genes: UG5_RS08045
   Rhea 29366; KEGG R01664; MetaNetX MNXR102033

8. Deoxycytidine Deaminase, EC 3.5.4.5
   Deoxycytidine + Water + proton => Deoxyuridine + Ammonium  (cytosol)
   Genes: UG5_RS15780
   Rhea 13436; KEGG R02485; MetaNetX MNXR97207

9. 5-Nucleotidase (CMP), EC 3.1.3.5, 3.1.3.91
   CMP + Water => Cytidine + hydrogenphosphate  (cytosol)
   Genes: UG5_RS08045
   Rhea 29370; KEGG R00511; MetaNetX MNXR102034

10. 5-Nucleotidase (dTMP), EC 3.1.3.35, 3.1.3.5, 3.1.3.89
   dTMP + Water => hydrogenphosphate + Thymidine  (cytosol)
   Genes: UG5_RS08045
   Rhea 11083; KEGG R01569; MetaNetX MNXR102035

Subsystem: Pyrimidine catabolism